One subsystem of Lactobacillus iners DSM 13335 (Tjmoutinho/Lactobacillus), a genome-scale metabolic model of Lactobacillus iners DSM 13335: 10 reactions and 6 genes.
The model file names no subsystems; reactions are grouped by the subsystem or pathway that their identifiers have in BiGG, VMH, KEGG or MetaCyc, so a group may be only a fragment of its pathway.

1. 2-amino-4-hydroxy-6-(D-erythro-1,2,3-trihydroxypropyl)-7,8-dihydropteridine glycolaldehyde-lyase, EC 4.1.2.25
   Dihydroneopterin <-> Glycolaldehyde + 6-hydroxymethyl dihydropterin  (cytosol)
   Genes: 525328_._4_._peg_._258

2. ATP:2-amino-4-hydroxy-6-hydroxymethyl-7,8-dihydropteridine 6'-pyrophosphotransferase, EC 2.7.6.3
   ATP + 6-hydroxymethyl dihydropterin <-> AMP + H+ + 2-Amino-4-hydroxy-6-hydroxymethyl-7-8-dihydropteridinediphosphate  (cytosol)
   Genes: 525328_._4_._peg_._259

3. 2-amino-4-hydroxy-6-hydroxymethyl-7,8-dihydropteridine-diphosphate:4-aminobenzoate 2-amino-4-hydroxydihydropteridine-6-methenyltransferase, EC 2.5.1.15
   ABEE + 2-Amino-4-hydroxy-6-hydroxymethyl-7-8-dihydropteridinediphosphate -> PPi + H+ + Dihydropteroate  (cytosol)
   Genes: 525328_._4_._peg_._263

4. 2-amino-4-hydroxy-6-hydroxymethyl-7,8-dihydropteridine:4-aminobenzoate 2-amino-4-hydroxydihydropteridine-6-methenyltransferase, EC 2.5.1.15
   ABEE + 6-hydroxymethyl dihydropterin <-> H2O + Dihydropteroate  (cytosol)
   Genes: 525328_._4_._peg_._263

5. 7,8-dihydropteroate:L-glutamate ligase (ADP-forming), EC 6.3.2.12, 6.3.2.17
   ATP + L-Glutamate + Dihydropteroate -> ADP + Phosphate + H+ + Dihydrofolate  (cytosol)
   Genes: (525328_._4_._peg_._261 or 525328_._4_._peg_._355) and (525328_._4_._peg_._261 or 525328_._4_._peg_._355)

6. GTP 8,9-hydrolase, EC 3.5.4.16
   H2O + GTP -> Formamidopyrimidine nucleoside triphosphate  (cytosol)
   Genes: 525328_._4_._peg_._260

7. formamidopyrimidine nucleoside triphosphate amidohydrolase, EC 3.5.4.16
   H2O + Formamidopyrimidine nucleoside triphosphate <-> Formate + H+ + 2,5-Diaminopyrimidine nucleoside triphosphate  (cytosol)
   Genes: 525328_._4_._peg_._260

8. 2,5-Diaminopyrimidine nucleoside triphosphate mutase, EC 3.5.4.16
   2,5-Diaminopyrimidine nucleoside triphosphate <-> 2,5-Diamino-6-(5'-triphosphoryl-3',4'-trihydroxy-2'-oxopentyl)- amino-4-oxopyrimidine  (cytosol)
   Genes: 525328_._4_._peg_._260

9. 2-Amino-4-hydroxy-6-(erythro-1,2,3-trihydroxypropyl) dihydropteridine triphosphate hydrolase, EC 3.5.4.16
   2,5-Diamino-6-(5'-triphosphoryl-3',4'-trihydroxy-2'-oxopentyl)- amino-4-oxopyrimidine -> H2O + 7,8-Dihydroneopterin 3'-triphosphate  (cytosol)
   Genes: 525328_._4_._peg_._260

10. Tetrahydrofolate:L-glutamate gamma-ligase (ADP-forming), EC 6.3.2.17
   ATP + L-Glutamate + Tetrahydrofolate -> ADP + Phosphate + H+ + THF-L-glutamate  (cytosol)
   Genes: (525328_._4_._peg_._261 or 525328_._4_._peg_._355) and (525328_._4_._peg_._261 or 525328_._4_._peg_._355)

Subsystem: Folate biosynthesis